Cardiolipin Biosynthesis CL(20:5(5Z,8Z,11Z,14Z,17Z)/14:0/20:3(11Z,14Z,17Z)/22:5(4Z,7Z,10Z,13Z,16Z)) (SMP0673016)

Organism: Rattus norvegicus
Category: Metabolite Pathway / Metabolic

Summary:
Cardiolipin (CL) is an important component of the inner mitochondrial membrane where it constitutes about 20% of the total lipid composition. It is essential for the optimal function of numerous enzymes that are involved in mitochondrial energy metabolism (Wikipedia). Cardiolipin biosynthesis occurs mainly in the mitochondria, but there also exists an alternative synthesis route for CDP-diacylglycerol that takes place in the endoplasmic reticulum. This second route may supplement this pathway. All membrane-localized enzymes are coloured dark green in the image. First, dihydroxyacetone phosphate (or glycerone phosphate) from glycolysis is used by the cytosolic enzyme glycerol-3-phosphate dehydrogenase [NAD(+)] to synthesize sn-glycerol 3-phosphate. Second, the mitochondrial outer membrane enzyme glycerol-3-phosphate acyltransferase esterifies an acyl-group to the sn-1 position of sn-glycerol 3-phosphate to form 1-acyl-sn-glycerol 3-phosphate (lysophosphatidic acid or LPA). Third, the enzyme 1-acyl-sn-glycerol-3-phosphate acyltransferase converts LPA into phosphatidic acid (PA or 1,2-diacyl-sn-glycerol 3-phosphate) by esterifying an acyl-group to the sn-2 position of the glycerol backbone. PA is then transferred to the inner mitochondrial membrane to continue cardiolipin synthesis. Fourth, magnesium-dependent phosphatidate cytidylyltransferase catalyzes the conversion of PA into CDP-diacylglycerol. Fifth, CDP-diacylglycerol--glycerol-3-phosphate 3-phosphatidyltransferase synthesizes phosphatidylglycerophosphate (PGP). Sixth, phosphatidylglycerophosphatase and protein-tyrosine phosphatase dephosphorylates PGP to form phosphatidylglycerol (PG). Last, cardiolipin synthase catalyzes the synthesis of cardiolipin by transferring a phosphatidyl group from a second CDP-diacylglycerol to PG. It requires a divalent metal cation cofactor.

References:
PMID 15057822, PMID 22673903, PMID 15489334, PMID 15632090